A KEGG organism pathway
Organism: Arthrobacter sp. NyZ413 (Prokaryotes > Bacteria > Actinomycetota > Arthrobacter)
Genes are placed on KEGG's reference pathway by orthology. The organism may not use every step.

Reactions:
* 1-Acyl-sn-glycerol 3-phosphate => Phosphatidate. Phosphatidate + CoA <=> 1-Acyl-sn-glycerol 3-phosphate + Acyl-CoA (R02241, EC 2.3.1.51). Catalysed by 1-acyl-sn-glycerol-3-phosphate acyltransferase: ABCW42_07735, ABCW42_07930, ABCW42_11965.
* sn-Glycerol 3-phosphate => Glycerol. sn-Glycerol 3-phosphate + H2O <=> Glycerol + Orthophosphate (R00841, EC 3.1.3.21). Catalysed by glycerol-1-phosphatase: ABCW42_07605.
* Glycerol => sn-Glycerol 3-phosphate. ATP + Glycerol <=> ADP + sn-Glycerol 3-phosphate (R00847, EC 2.7.1.30). Catalysed by glycerol kinase: glpK (ABCW42_10515).
* Digalactosyl-diacylglycerol => 1,2-Diacyl-3-beta-D-galactosyl-sn-glycerol. Digalactosyl-diacylglycerol + H2O <=> 1,2-Diacyl-3-beta-D-galactosyl-sn-glycerol + D-Galactose (R04470, EC 3.2.1.22). Catalysed by alpha-galactosidase: ABCW42_17220.
* Glycerone => Glycerone phosphate. Phosphoenolpyruvate + Glycerone <=> Pyruvate + Glycerone phosphate (R01012, EC 2.7.1.121). Catalysed by phosphoenolpyruvate---glycerone phosphotransferase subunit DhaK: dhaK (ABCW42_00625); phosphoenolpyruvate---glycerone phosphotransferase subunit DhaL: dhaL (ABCW42_00630); phosphoenolpyruvate---glycerone phosphotransferase subunit DhaM: dhaM (ABCW42_00635).
* D-Glyceraldehyde <=> D-Glycerate. D-Glyceraldehyde + NAD+ + H2O <=> D-Glycerate + NADH + H+ (R01752, EC 1.2.1.3). Catalysed by aldehyde dehydrogenase (NAD+): ABCW42_21435.
* D-Glycerate => 2-Phospho-D-glycerate. D-Glycerate + ATP <=> 2-Phospho-D-glycerate + ADP (R08572, EC 2.7.1.165). Catalysed by glycerate 2-kinase: ABCW42_00265, ABCW42_03310, ABCW42_17795, ABCW42_17855.
* Glycerol <=> D-Glyceraldehyde. Glycerol + NADP+ <=> D-Glyceraldehyde + NADPH + H+ (R01041, EC 1.1.1.2). Catalysed by alcohol dehydrogenase (NADP+): ABCW42_12160, ABCW42_13785.

The pathway described above: Glycerolipid metabolism - Arthrobacter sp. NyZ413
KEGG pathway artn00561
Class: Metabolism > Lipid metabolism
